Vitamins and Cofactor Biosynthesis in an organism or community that the file does not name
Subsystem of SRR9222511.asm1 (Gibbons-Lab/2021_microbiome_course_data), a genome-scale metabolic model of an organism or community that the file does not name. It holds 6 reactions and 6 genes.
The model file names no subsystems; reactions are grouped by the subsystem or pathway that their identifiers have in BiGG, VMH, KEGG or MetaCyc, so a group may be only a fragment of its pathway.

1. Adenosylcobinamide-phosphate synthase (ADCPS1), EC 6.3.1.10
   Adenosyl-cobyric acid + 1-Aminopropan-2-ol + ATP => Adenosyl cobinamide + ADP + H+ + Phosphate  (cytosol)
   Genes: k141_1141_87 or k141_1618_2 or (k141_1618_2 and k141_2609_135)

2. Adenosylcobinamide-phosphate synthase (ADCPS2), EC 6.3.1.10
   Adenosyl-cobyric acid + D-1-Aminopropan-2-ol O-phosphate + ATP => Adenosyl cobinamide phosphate + ADP + H+ + Phosphate  (cytosol)
   Genes: k141_1618_2 or (k141_1618_2 and k141_2609_135)

3. Hydroxymethylpyrimidine kinase (CTP) (HMPK2)
   4-Amino-5-hydroxymethyl-2-methylpyrimidine + CTP => 4-Amino-2-methyl-5-phosphomethylpyrimidine + CDP + H+  (cytosol)
   Genes: k141_1124_90

4. Hydroxymethylpyrimidine kinase (UTP) (HMPK3)
   4-Amino-5-hydroxymethyl-2-methylpyrimidine + UTP => 4-Amino-2-methyl-5-phosphomethylpyrimidine + H+ + UDP  (cytosol)
   Genes: k141_1124_90

5. Hydroxymethylpyrimidine kinase (GTP) (HMPK4)
   4-Amino-5-hydroxymethyl-2-methylpyrimidine + GTP => 4-Amino-2-methyl-5-phosphomethylpyrimidine + GDP + H+  (cytosol)
   Genes: k141_1124_90

6. Phosphopantothenate-cysteine ligase (PPNCL), EC 6.3.2.5
   D-4'-Phosphopantothenate + CTP + L-Cysteine => N-((R)-4-Phosphopantothenoyl)-L-cysteine + CDP + H+ + Phosphate  (cytosol)
   Genes: k141_297_129 or k141_729_1